One subsystem of 2104.464 (emmamglass/PATHGENN), a genome-scale metabolic model of Mycoplasmoides pneumoniae: 5 reactions and 3 genes.
The model file names no subsystems; reactions are grouped by the subsystem or pathway that their identifiers have in BiGG, VMH, KEGG or MetaCyc, so a group may be only a fragment of its pathway.
Identifiers like uue:UUR10_0021 are KEGG genes, often of other species, which seem to stand in for this genome's matching genes.

- 1,2-Diacyl-sn-glycerol + H2O <=> Carboxylic acid + Glyceride + H+ in the cytosol. Diacylglycerol Acylhydrolase (EC 3.1.1.3, 3.1.1.79), encoded by uue:UUR10_0021.
- Triglyceride + H2O <=> 1,2-Diacyl-sn-glycerol + Fatty acid + H+ in the cytosol. Triacylglycerol acylhydrolase (EC 3.1.1.3), encoded by uue:UUR10_0021.
- UDP-glucose + 1,2-Diacyl-sn-glycerol <=> Glcbeta1->3acyl2Gro + UDP in the cytosol. UDPglucose:1,2-diacylglycerol 3-D-glucosyltransferase (EC 2.4.1.157, 2.4.1.336), encoded by mpn:MPN483.
- Glcbeta1->3acyl2Gro + UDP-glucose <=> Diglucosyl-diacylglycerol + UDP in the cytosol. Diglucosyl diacylglycerol synthase (EC 2.4.1.-, 2.4.1.315), encoded by mpn:MPN483.
- Glycerol + ATP <=> ADP + H+ + Glycerol-3-phosphate in the cytosol. ATP:glycerol 3-phosphotransferase (EC 2.7.1.30), encoded by mpm:MPNA0500.

Genes: uue:UUR10_0021, mpn:MPN483, mpm:MPNA0500

Subsystem: Glycerolipid metabolism